One subsystem of AGORA2 Salmonella enterica subsp enterica serovar Newport str CVM 35188, a genome-scale metabolic model of Salmonella enterica subsp enterica serovar Newport str CVM 35188, version 2.01: 38 reactions and 40 genes.

reaction | equation | compartment | EC | gene rule | PMID
R07384 | CMP + 2 proton + Plasmenylethanolamine <=> 1-Alkenyl-2-acylglycerol + CDP-ethanolamine(1-) | cytosol | - | WP_000964141.1 or SEEN188_RS30425 | -
Ethanolamine ammonia-lyase | Ethanolamine => Acetaldehyde + Ammonium | cytosol | 4.3.1.7 | (SEEN188_RS41505 or WP_000769990.1) or (WP_000372354.1 or SEEN188_RS41510) or (SEEN188_RS35155 or WP_000423763.1) | -
Ethanolamine phosphorylase | Ethanolamine + hydrogenphosphate => (2-Aminoethyl)phosphonate + Hydrogen peroxide | cytosol | 4.99.1.- | SEEN188_RS37890 or SEEN188_RS25070 | -
glucosamine-1-phosphate N-acetyltransferase | Acetyl-CoA + D-Glucosamine 1-phosphate => N-Acetyl-D-glucosamine 1-phosphate + Coenzyme A + proton | cytosol | 2.3.1.157 | 789646.3.4173_5_4.peg | -
glutamine synthetase (uaaAgld) | ATP + Ammonium + Undecaprenyl-diphospho-N-acetylmuramoyl-(N-acetylglucosamine)-L-alanyl-D-glutamyl-L-lysyl-D-alanyl-D-alanine => ADP + proton + hydrogenphosphate + Undecaprenyl-diphospho-N-acetylmuramoyl-(N-acetylglucosamine)-L-alanyl-D-glutaminyl-L-lysyl-D-alanyl-D-alanine | cytosol | 6.3.1.2 | SEEN188_RS32750 | -
Hexadecanoyl(palmitoyl)-glycerol-3-phosphate O-acyltransferase | Glycerol 3-phosphate + fa6coa,Iso-C16:0 CoA Isohexadecanoyl-CoA <=> 1-hexadecanoyl-sn-glycerol 3-phosphate + Coenzyme A | cytosol | - | (SEEN188_RS45330 or WP_001272784.1) or (SEEN188_RS25465 and SEEN188_RS34955) | -
phosphoglucosamine mutase | D-Glucosamine 1-phosphate <=> D-Glucosamine 6-phosphate | cytosol | 5.4.2.10 | 789646.3.61_3.peg | -
Stearoyl-glycerol-3-phosphate O-acyltransferase | Glycerol 3-phosphate + Stearoyl-CoA (n-C18:0CoA) => 1-octadecanoyl-sn-glycerol 3-phosphate + Coenzyme A | cytosol | - | (WP_001272784.1 or SEEN188_RS45330) or (SEEN188_RS25465 and SEEN188_RS34955) | -
Tetradecanoyl-CoA(myristoyl)-glycerol-3-phosphate O-acyltransferase | Glycerol 3-phosphate + Tetradecanoyl-CoA (n-C14:0CoA) <=> 1-tetradecanoyl-sn-glycerol 3-phosphate + Coenzyme A | cytosol | - | (SEEN188_RS45330 or WP_001272784.1) or (SEEN188_RS34955 and SEEN188_RS25465) | -
dTDP-4-amino-4,6-dideoxy-D-glucose transaminase | dTDP-4-dehydro-6-deoxy-alpha-D-glucose(2-) + L-glutamate => 2-Oxoglutarate + dTDP-4-amino-4,6-dideoxy-D-galactose | cytosol | 2.6.1.59 | SEEN188_RS29280 | -
dTDP-4-amino-4,6-dideoxy-D-glucose acetyltransferase | Acetyl-CoA + dTDP-4-amino-4,6-dideoxy-D-galactose => Coenzyme A + dTDP-4-acetamido-4,6-dideoxy-D-galactose + proton | cytosol | 2.3.1.210 | SEEN188_RS29285 | -
DTDP-4-Dehydrorhamnose 3, 5-Epimerase | dTDP-4-dehydro-6-deoxy-alpha-D-glucose(2-) => dTDP-4-dehydro-6-deoxy-L-mannose(2-) | cytosol | 5.1.3.13 | SEEN188_RS40430 or WP_001533109.1 | -
myristoyl-lipoteichoic acid synthesis (n=24), linked, N-acetylglucosamine substituted | Myristoyllipoteichoic acid (n=24), linked, unsubstituted + 24 UDP-N-acetyl-alpha-D-glucosamine(2-) <=> 24 proton + Myristoyllipoteichoic acid (n=24), linked, N-acetyl-D-glucosamine + 24 UDP | cytosol | 2.7.8.- | SEEN188_RS29315 | -
palmitoyl-lipoteichoic acid synthesis (n=24), linked, N-acetylglucosamine substituted | Palmitoyllipoteichoic acid (n=24), linked, unsubstituted + 24 UDP-N-acetyl-alpha-D-glucosamine(2-) <=> 24 proton + Palmitoyllipoteichoic acid (n=24), linked, N-acetyl-D-glucosamine + 24 UDP | cytosol | 2.7.8.- | SEEN188_RS29315 | -
stearoyl-lipoteichoic acid synthesis (n=24), linked, N-acetylglucosamine substituted | Stearoyllipoteichoic acid (n=24), linked, unsubstituted + 24 UDP-N-acetyl-alpha-D-glucosamine(2-) <=> 24 proton + Stearoyllipoteichoic acid (n=24), linked, N-acetyl-D-glucosamine + 24 UDP | cytosol | 2.7.8.- | SEEN188_RS29315 | -
anteisopentadecanoyl-lipoteichoic acid synthesis (n=24), linked, N-acetylglucosamine substituted | Anteisopentadecanoyllipoteichoic acid (n=24), linked, unsubstituted + 24 UDP-N-acetyl-alpha-D-glucosamine(2-) <=> Anteisopentadecanoyllipoteichoic acid (n=24), linked, N-acetyl-D-glucosamine + 24 proton + 24 UDP | cytosol | 2.7.8.- | SEEN188_RS29315 | -
anteisoheptadecanoyl-lipoteichoic acid synthesis (n=24), linked, N-acetylglucosamine substituted | Anteisoheptadecanoyllipoteichoic acid (n=24), linked, unsubstituted + 24 UDP-N-acetyl-alpha-D-glucosamine(2-) <=> Anteisoheptadecanoyllipoteichoic acid (n=24), linked, N-acetyl-D-glucosamine + 24 proton + 24 UDP | cytosol | 2.7.8.- | SEEN188_RS29315 | -
isotetradecanoyl-lipoteichoic acid synthesis (n=24), linked, N-acetylglucosamine substituted | Isotetradecanoyllipoteichoic acid (n=24), linked, unsubstituted + 24 UDP-N-acetyl-alpha-D-glucosamine(2-) <=> 24 proton + Isotetradecanoyllipoteichoic acid (n=24), linked, N-acetyl-D-glucosamine + 24 UDP | cytosol | 2.7.8.- | SEEN188_RS29315 | -
isopentadecanoyl-lipoteichoic acid synthesis (n=24), linked, N-acetylglucosamine substituted | Isopentadecanoyllipoteichoic acid (n=24), linked, unsubstituted + 24 UDP-N-acetyl-alpha-D-glucosamine(2-) <=> 24 proton + Isopentadecanoyllipoteichoic acid (n=24), linked, N-acetyl-D-glucosamine + 24 UDP | cytosol | 2.7.8.- | SEEN188_RS29315 | -
isohexadecanoyl-lipoteichoic acid synthesis (n=24), linked, N-acetylglucosamine substituted | Isohexadecanoyllipoteichoic acid (n=24), linked, unsubstituted + 24 UDP-N-acetyl-alpha-D-glucosamine(2-) <=> 24 proton + Isohexadecanoyllipoteichoic acid (n=24), linked, N-acetyl-D-glucosamine + 24 UDP | cytosol | 2.7.8.- | SEEN188_RS29315 | -
isoheptadecanoyl-lipoteichoic acid synthesis (n=24), linked, N-acetylglucosamine substituted | Isoheptadecanoyllipoteichoic acid (n=24), linked, unsubstituted + 24 UDP-N-acetyl-alpha-D-glucosamine(2-) <=> 24 proton + Isoheptadecanoyllipoteichoic acid (n=24), linked, N-acetyl-D-glucosamine + 24 UDP | cytosol | 2.7.8.- | SEEN188_RS29315 | -
UDP-N-acetylenolpyruvoylglucosamine reductase | proton + Nicotinamide adenine dinucleotide phosphate - reduced + UDP-N-acetyl-3-O-(1-carboxyvinyl)-D-glucosamine => Nicotinamide adenine dinucleotide phosphate + UDP-N-acetylmuramate | cytosol | 1.1.1.158 | WP_000149783.1 or SEEN188_RS34025 | -
UDP-N-acetylmuramoyl-L-alanine synthetase | L-alanine + ATP + UDP-N-acetylmuramate => ADP + proton + hydrogenphosphate + UDP-N-acetylmuramoyl-L-alanine | cytosol | 6.3.2.8 | SEEN188_RS30445 or (WP_000919233.1 or WP_000167217.1) | -
UDP-N-acetylmuramoyl-L-alanyl-D-glutamate synthetase | ATP + D-Glutamate + UDP-N-acetylmuramoyl-L-alanine => ADP + proton + hydrogenphosphate + UDP-N-acetylmuramoyl-L-alanyl-D-glutamate | cytosol | 6.3.2.9 | SEEN188_RS30430 | -
UDP-N-acetylmuramoyl-L-alanyl-D-glutamate:L-lysine ligase | ATP + L-lysine + UDP-N-acetylmuramoyl-L-alanyl-D-glutamate <=> ADP + proton + hydrogenphosphate + UDP-N-acetylmuramoyl-L-alanyl-alpha-D-glutamyl-L-lysine | cytosol | - | SEEN188_RS26205 or WP_001532573.1 | -
UDP-N-acetylmuramoyl-L-alanyl-D-glutamyl-meso-2,6-diaminopimelate synthetase | meso-2,6-Diaminoheptanedioate + ATP + UDP-N-acetylmuramoyl-L-alanyl-D-glutamate => ADP + proton + hydrogenphosphate + UDP-N-acetylmuramoyl-L-alanyl-D-gamma-glutamyl-meso-2,6-diaminopimelate | cytosol | 6.3.2.13 | SEEN188_RS30415 | -
UDP-N-acetylmuramoyl-L-alanyl-D-glutamyl-meso-2,6-diaminopimeloyl-D-alanyl-D-alanine synthetase | D-Alanyl-D-alanine + ATP + UDP-N-acetylmuramoyl-L-alanyl-D-gamma-glutamyl-meso-2,6-diaminopimelate => ADP + proton + hydrogenphosphate + UDP-N-acetylmuramoyl-L-alanyl-D-glutamyl-meso-2,6-diaminopimeloyl-D-alanyl-D-alanine | cytosol | 6.3.2.15 | - | -
phospho-N-acetylmuramoyl-pentapeptide-transferase (meso-2,6-diaminopimelate) | Undecaprenyl phosphate + UDP-N-acetylmuramoyl-L-alanyl-D-glutamyl-meso-2,6-diaminopimeloyl-D-alanyl-D-alanine => Undecaprenyl-diphospho-N-acetylmuramoyl-L-alanyl-D-glutamyl-meso-2,6-diaminopimeloyl-D-alanyl-D-alanine + UMP | cytosol | 2.7.8.13 | WP_000964141.1 or SEEN188_RS30425 | -
UDP-N-acetylglucosamine-N-acetylmuramyl-(pentapeptide)pyrophosphoryl-undecaprenol N-acetylglucosamine transferase | UDP-N-acetyl-alpha-D-glucosamine(2-) + Undecaprenyl-diphospho-N-acetylmuramoyl-L-alanyl-D-glutamyl-meso-2,6-diaminopimeloyl-D-alanyl-D-alanine => proton + Undecaprenyl-diphospho-N-acetylmuramoyl-(N-acetylglucosamine)-L-ala-D-glu-meso-2,6-diaminopimeloyl-D-ala-D-ala + UDP | cytosol | 2.4.1.227 | WP_000016611.1 or SEEN188_RS30440 | -
glutamine synthetase (uaagmda) | ATP + Ammonium + Undecaprenyl-diphospho-N-acetylmuramoyl-(N-acetylglucosamine)-L-ala-D-glu-meso-2,6-diaminopimeloyl-D-ala-D-ala => ADP + proton + hydrogenphosphate + Undecaprenyl-diphospho-N-acetylmuramoyl-(N-acetylglucosamine)-L-alanyl-D-glutaminyl-meso-2,6-diaminopimeloyl-D-alanyl-D-alanine | cytosol | 6.3.1.2 | SEEN188_RS32750 | -
Peptidoglycan subunit synthesis | Peptidoglycan polymer (n-1 subunits) + proton + Undecaprenyl-diphospho-N-acetylmuramoyl-(N-acetylglucosamine)-L-ala-D-glu-meso-2,6-diaminopimeloyl-D-ala-D-ala => Peptidoglycan polymer (n subunits) + Carbon dioxide + Undecaprenyl diphosphate | cytosol | - | SEEN188_RS33010 or SEEN188_RS37820 | -
undecaprenyl-diphosphatase | Water + Undecaprenyl diphosphate => proton + hydrogenphosphate + Undecaprenyl phosphate | cytosol | 3.6.1.27 | WP_001520197.1 or SEEN188_RS25475 or WP_001281933.1 | -
UDP-N-acetylglucosamine:undecaprenylphosphate N-acetylglucosamine -1-phosphate transferase | UDP-N-acetyl-alpha-D-glucosamine(2-) + Undecaprenyl phosphate => UMP + Undecaprenyl diphospho N-acetyl-glucosamine | cytosol | 2.7.8.33 | SEEN188_RS29315 | -
phospho-N-acetylmuramoyl-pentapeptide-transferase (gamma-glutamate) | UDP-N-acetylmuramoyl-L-alanyl-gamma-D-glutamyl-L-lysyl-D-alanyl-D-alanine + Undecaprenyl phosphate => Undecaprenyl-diphospho-N-acetylmuramoyl-L-alanyl-gamma-D-glutamyl-L-lysyl-D-alanyl-D-alanine + UMP | cytosol | 2.7.8.13 | SEEN188_RS30425 or WP_000964141.1 | -
UDP-N-acetylglucosamine-N-acetylmuramyl-(pentapeptide)pyrophosphoryl-undecaprenol N-acetylglucosamine transferase | Undecaprenyl-diphospho-N-acetylmuramoyl-L-alanyl-gamma-D-glutamyl-L-lysyl-D-alanyl-D-alanine + UDP-N-acetyl-alpha-D-glucosamine(2-) => proton + Undecaprenyl-diphospho-N-acetylmuramoyl-(N-acetylglucosamine)-L-alanyl-gamma-D-glutamyl-L-lysyl-D-alanyl-D-alanine + UDP | cytosol | 2.4.1.227 | WP_000016611.1 or SEEN188_RS30440 | -
glutamine synthetase (uaaGgla) | ATP + Ammonium + Undecaprenyl-diphospho-N-acetylmuramoyl-(N-acetylglucosamine)-L-alanyl-gamma-D-glutamyl-L-lysyl-D-alanyl-D-alanine => ADP + proton + hydrogenphosphate + Undecaprenyl-diphospho-N-acetylmuramoyl-(N-acetylglucosamine)-L-alanyl-D-isoglutaminyl-L-lysyl-D-alanyl-D-alanine | cytosol | 6.3.1.2 | SEEN188_RS32750 | -
Undecaprenyl diphosphate synthase | Farnesyl diphosphate + 8 Isopentenyl diphosphate => 8 Diphosphate + Undecaprenyl diphosphate | cytosol | 2.5.1.31 | SEEN188_RS33165 | -
URFGTT | 2-Octaprenyl-6-methoxy-1,4-benzoquinone + S-Adenosyl-L-methionine => 2-Octaprenyl-3-methyl-6-methoxy-1,4-benzoquinone + S-Adenosyl-L-homocysteine + proton | cytosol | 2.1.1.- | 789646.3.1130_13.peg | -

Genes: SEEN188_RS29315, SEEN188_RS26205, WP_001532573.1, WP_000964141.1, SEEN188_RS30425, SEEN188_RS41505, WP_000769990.1, WP_000372354.1, SEEN188_RS41510, SEEN188_RS35155, WP_000423763.1, SEEN188_RS37890, SEEN188_RS25070, 789646.3.4173_5_4.peg, SEEN188_RS32750, SEEN188_RS45330, WP_001272784.1, SEEN188_RS25465, SEEN188_RS34955, SEEN188_RS33010, SEEN188_RS37820, 789646.3.61_3.peg, SEEN188_RS29285, SEEN188_RS29280, SEEN188_RS40430, WP_001533109.1, SEEN188_RS30415, WP_000016611.1, SEEN188_RS30440, SEEN188_RS30430, SEEN188_RS30445, WP_000919233.1, WP_000167217.1, WP_000149783.1, SEEN188_RS34025, WP_001520197.1, SEEN188_RS25475, WP_001281933.1, SEEN188_RS33165, 789646.3.1130_13.peg

Subsystem: Cell wall biosynthesis